poly(glycerol phosphate) wall teichoic acid biosynthesis in an organism or community that the file does not name
Subsystem of filtered-Reactions.tbl (DriesClose/Validation-PaRMMoSaHN), a genome-scale metabolic model of an organism or community that the file does not name. It holds 18 reactions and 23 genes.

1. ATP phosphohydrolase (protein-secreting), EC 7.1.2.2, 3.6.3.14
   H2O + ATP -> Phosphate + H+ + ADP  (cytosol)
   Genes: (KDHFCO_10065 and KDHFCO_10075) or KDHFCO_01420 or KDHFCO_01425 or KDHFCO_01725 or KDHFCO_01730 or KDHFCO_06260 or KDHFCO_06265 or KDHFCO_06510 or KDHFCO_08035 or KDHFCO_08250 or KDHFCO_08415 or KDHFCO_09605 or KDHFCO_09630 or KDHFCO_09810 or KDHFCO_09815 or KDHFCO_10050 or KDHFCO_10265

2. UDP-N-acetyl-D-glucosamine 2-epimerase, EC 5.1.3.14
   H2O + UDP-N-acetylglucosamine -> UDP + N-Acetyl-D-mannosamine  (cytosol)
   Genes: KDHFCO_06320 or KDHFCO_06325 or KDHFCO_06330

3. UDP-N-acetyl-D-glucosamine 2-epimerase, EC 5.1.3.14
   UDP-N-acetylglucosamine <-> UDP-N-acetyl-D-mannosamine  (cytosol)
   Genes: KDHFCO_06320 or KDHFCO_06325 or KDHFCO_06330

4. N-acetyl-D-mannosamine N-acetylmannosaminohydrolase, EC 5.1.3.14
   H2O + UDP-N-acetyl-D-mannosamine -> UDP + N-Acetyl-D-mannosamine  (cytosol)
   Genes: KDHFCO_06320 or KDHFCO_06325 or KDHFCO_06330

5. CDP-glycerol:poly(glycerophosphate) glycerophosphotransferase, EC 2.7.8.12
   45 CDPglycerol + N-Acetyl-beta-D-mannosaminyl-1,4-N-acetyl-D- glucosaminyldiphosphoundecaprenol <-> 45 H+ + 45 CMP + Prenol-45n teichoic acid  (cytosol)
   Genes: KDHFCO_08315

6. Teichoic acid (unsubstituted) export, EC 7.5.2.4, 3.6.3.40
   Prenol-45n teichoic acid + Peptidoglycan polymer (n-1 subunits) <-> H+ + Undecaprenylphosphate + glycerol teichoic acid (n=45), linked, unsubstituted  (cytosol)
   Genes: KDHFCO_08415

7. UDP-N-acetyl-D-glucosamine:undecaprenyl-phosphate N-acetyl-D-glucosamine phosphotransferase, EC 2.7.8.33
   UDP-N-acetylglucosamine + Undecaprenylphosphate <-> UMP + Undecaprenyl diphospho N-acetyl-glucosamine  (cytosol)
   Genes: KDHFCO_10255

8. Teichoic acid (glucose substituted) export, EC 7.5.2.4, 3.6.3.40
   Peptidoglycan polymer (n-1 subunits) + Prenol-45n teichoic acid-glucose substituted <-> H+ + Undecaprenylphosphate + glycerol teichoic acid (n=45), linked, glucose substituted  (cytosol)
   Genes: KDHFCO_08415

9. Teichoic acid (D-alanine substituted) export, EC 7.5.2.4, 3.6.3.40
   Peptidoglycan polymer (n-1 subunits) + Prenol-45n teichoic acid-alanine substituted <-> H+ + Undecaprenylphosphate + glycerol teichoic acid (n=45), linked, D-ala substituted  (cytosol)
   Genes: KDHFCO_08415

10. palmitoyl-lipoteichoic acid synthesis (n=24), linked, unsubstituted, EC 2.7.8.12
   24 CDPglycerol + Diglucosyl-1,2 dipalmitoylglycerol <-> 24 H+ + 24 CMP + Palmitoyllipoteichoic acid (n=24), linked, unsubstituted  (cytosol)
   Genes: KDHFCO_08315

11. myristoyl-lipoteichoic acid synthesis (n=24), linked, unsubstituted, EC 2.7.8.12
   24 CDPglycerol + Diglucosyl-1,2 dimyristoylglycerol <-> 24 H+ + 24 CMP + Myristoyllipoteichoic acid (n=24), linked, unsubstituted  (cytosol)
   Genes: KDHFCO_08315

12. stearoyl-lipoteichoic acid synthesis (n=24), linked, unsubstituted, EC 2.7.8.12
   24 CDPglycerol + Diglucosyl-1,2 distearoylglycerol <-> 24 H+ + 24 CMP + Stearoyllipoteichoic acid (n=24), linked, unsubstituted  (cytosol)
   Genes: KDHFCO_08315

13. isoheptadecanoyl-lipoteichoic acid synthesis (n=24), linked, unsubstituted, EC 2.7.8.12
   24 CDPglycerol + Diglucosyl-1,2 diisoheptadecanoylglycerol <-> 24 H+ + 24 CMP + Isoheptadecanoyllipoteichoic acid (n=24), linked, unsubstituted  (cytosol)
   Genes: KDHFCO_08315

14. anteisoheptadecanoyl-lipoteichoic acid synthesis (n=24), linked, unsubstituted, EC 2.7.8.12
   24 CDPglycerol + Diglucosyl-1,2 dianteisoheptadecanoylglycerol <-> 24 H+ + 24 CMP + Anteisoheptadecanoyllipoteichoic acid (n=24), linked, unsubstituted  (cytosol)
   Genes: KDHFCO_08315

15. isotetradecanoyl-lipoteichoic acid synthesis (n=24), linked, unsubstituted, EC 2.7.8.12
   24 CDPglycerol + Diglucosyl-1,2 diisotetradecanoylglycerol <-> 24 H+ + 24 CMP + Isotetradecanoyllipoteichoic acid (n=24), linked, unsubstituted  (cytosol)
   Genes: KDHFCO_08315

16. isopentadecanoyl-lipoteichoic acid synthesis (n=24), linked, unsubstituted, EC 2.7.8.12
   24 CDPglycerol + Diglucosyl-1,2 diisopentadecanoylglycerol <-> 24 H+ + 24 CMP + Isopentadecanoyllipoteichoic acid (n=24), linked, unsubstituted  (cytosol)
   Genes: KDHFCO_08315

17. anteisopentadecanoyl-lipoteichoic acid synthesis (n=24), linked, unsubstituted, EC 2.7.8.12
   24 CDPglycerol + Diglucosyl-1,2 dianteisopentadecanoylglycerol <-> 24 H+ + 24 CMP + Anteisopentadecanoyllipoteichoic acid (n=24), linked, unsubstituted  (cytosol)
   Genes: KDHFCO_08315

18. isohexadecanoyl-lipoteichoic acid synthesis (n=24), linked, unsubstituted, EC 2.7.8.12
   24 CDPglycerol + Diglucosyl-1,2 diisohexadecanoylglycerol <-> 24 H+ + 24 CMP + Isohexadecanoyllipoteichoic acid (n=24), linked, unsubstituted  (cytosol)
   Genes: KDHFCO_08315